A KEGG organism pathway
Organism: Pteropus vampyrus (Indian flying fox) (Eukaryotes > Animals > Mammals > Chiroptera) (part 13 of 13)
Projected from a reference pathway through KEGG orthologs, so not all of it need apply to this organism.

[Further reactions]
- 1-Phosphatidyl-1D-myo-inositol 3,5-bisphosphate <=> 1-Phosphatidyl-1D-myo-inositol 3-phosphate. ATP + 1-Phosphatidyl-1D-myo-inositol 3-phosphate <=> ADP + 1-Phosphatidyl-1D-myo-inositol 3,5-bisphosphate (R05802, EC 2.7.1.150). Catalysed by 1-phosphatidylinositol-3-phosphate 5-kinase: PIKFYVE (120587593).
- GT1aalpha <=> GD1a. CMP-N-acetylneuraminate + GD1a <=> CMP + GT1aalpha (R05945). Catalysed by N-acetylgalactosaminide alpha-2,6-sialyltransferase (sialyltransferase 7F): ST6GALNAC6 (120601703).
- GQ1balpha <=> GT1b. CMP-N-acetylneuraminate + GT1b <=> CMP + GQ1balpha (R05951). Catalysed by N-acetylgalactosaminide alpha-2,6-sialyltransferase (sialyltransferase 7F): ST6GALNAC6.
- GD1a <=> GM1b. CMP-N-acetylneuraminate + GM1b <=> CMP + GD1a (R05959, EC 2.4.3.7). Catalysed by N-acetylgalactosaminide alpha-2,6-sialyltransferase (sialyltransferase 7C): ST6GALNAC3; N-acetylgalactosaminide alpha-2,6-sialyltransferase (sialyltransferase 7D): ST6GALNAC4; N-acetylgalactosaminide alpha-2,6-sialyltransferase (sialyltransferase 7E): 120583245; N-acetylgalactosaminide alpha-2,6-sialyltransferase (sialyltransferase 7F): ST6GALNAC6.
- Forssman antigen <=> Globoside. UDP-N-acetyl-D-galactosamine + Globoside <=> UDP + Forssman antigen (R05965, EC 2.4.1.88). Catalysed by globoside alpha-N-acetylgalactosaminyltransferase: GBGT1.
- Globo-H <=> Galactosylgloboside. GDP-L-fucose + Galactosylgloboside <=> GDP + Globo-H (R05968, EC 2.4.1.69). Catalysed by galactoside 2-L-fucosyltransferase 1/2: FUT1, FUT2.
- Sialyl-3-paragloboside <=> IV3NeuAc,III3Fuc-nLc4Cer. GDP-L-fucose + Sialyl-3-paragloboside <=> GDP + IV3NeuAc,III3Fuc-nLc4Cer (R06075, EC 2.4.1.65, 2.4.1.-). Catalysed by galactoside alpha-1,3-fucosyltransferase 4: FUT4; galactoside alpha-1,3-fucosyltransferase 5: 120615429; galactoside alpha-1,3-fucosyltransferase 7: FUT7 (120599809).
- Gal-TypeIIA glycolipid <=> Type IIIH glycolipid. GDP-L-fucose + Gal-TypeIIA glycolipid <=> GDP + Type IIIH glycolipid (R06031, EC 2.4.1.69). Catalysed by galactoside 2-L-fucosyltransferase 1/2: FUT1, FUT2.
- 20-HETE <=> Arachidonate. Arachidonate + [Reduced NADPH---hemoprotein reductase] + Oxygen <=> 20-HETE + [Oxidized NADPH---hemoprotein reductase] + H2O (R07041, EC 1.14.14.80). Catalysed by long-chain fatty acid omega-monooxygenase: 120591199; phylloquinone omega-hydroxylase / docosahexaenoic acid omega-hydroxylase / leukotriene-B4 20-monooxygenase: 120606485.
- 11H-14,15-EETA <=> 15(S)-HPETE. 15(S)-HPETE <=> 11H-14,15-EETA (R07043, EC 1.14.14.1). Catalysed by cytochrome P450 family 2 subfamily J: 120621913.
- 15(S)-HPETE <=> Arachidonate. Arachidonate + Oxygen <=> 15(S)-HPETE (R01593, EC 1.13.11.33). Catalysed by arachidonate 15-lipoxygenase: ALOX15.
- 15(S)-HPETE <=> (15S)-15-Hydroxy-5,8,11-cis-13-trans-eicosatetraenoate. 2 Glutathione + 15(S)-HPETE <=> Glutathione disulfide + (15S)-15-Hydroxy-5,8,11-cis-13-trans-eicosatetraenoate + H2O (R07035, EC 1.11.1.12). Catalysed by phospholipid-hydroperoxide glutathione peroxidase: GPX4.
- 15(S)-HPETE <=> 15H-11,12-EETA (R07042, EC 1.14.14.1). Catalysed by cytochrome P450 family 2 subfamily J: 120621913.
- 15H-11,12-EETA <=> 11,12,15-THETA. 15H-11,12-EETA + H2O <=> 11,12,15-THETA (R07044, EC 1.14.14.1). Catalysed by cytochrome P450 family 2 subfamily J: 120621913.
- 11H-14,15-EETA <=> 11,14,15-THETA. 11H-14,15-EETA + H2O <=> 11,14,15-THETA (R07045, EC 1.14.14.1). Catalysed by cytochrome P450 family 2 subfamily J: 120621913.
- 19(S)-HETE <=> Arachidonate. Arachidonate + [Reduced NADPH---hemoprotein reductase] + Oxygen <=> 19(S)-HETE + [Oxidized NADPH---hemoprotein reductase] + H2O (R07046, EC 1.14.14.1, 1.14.14.80). Catalysed by cytochrome P450 family 2 subfamily J: 120621913; long-chain fatty acid omega-monooxygenase: 120591199.
- 9(10)-EpOME <=> Linoleate. Linoleate + Oxygen + NADPH + H+ <=> 9(10)-EpOME + NADP+ + H2O (R07055, EC 1.14.14.1). Catalysed by cytochrome P450 family 1 subfamily A2: 120597823; cytochrome P450 family 2 subfamily J: 120621913.
- 12(13)-EpOME <=> Linoleate. Linoleate + Oxygen + NADPH + H+ <=> 12(13)-EpOME + NADP+ + H2O (R07056, EC 1.14.14.1). Catalysed by cytochrome P450 family 1 subfamily A2: 120597823; cytochrome P450 family 2 subfamily J: 120621913.
- 1-(1-Alkenyl)-sn-glycero-3-phosphoethanolamine <=> O-1-Alk-1-enyl-2-acyl-sn-glycero-3-phosphoethanolamine. O-1-Alk-1-enyl-2-acyl-sn-glycero-3-phosphoethanolamine + H2O <=> 1-(1-Alkenyl)-sn-glycero-3-phosphoethanolamine + Carboxylate (R07379, EC 3.1.1.4). Catalysed by secretory phospholipase A2: PLA2G12A, PLA2G2D, PLA2G5, PLA2G2F, PLA2G2C, PLA2G2E, PLA2G2A, PLA2G3, PLA2G1B, PLA2G12B, 120620420; phospholipase B1, membrane-associated: PLB1; cytosolic phospholipase A2: PLA2G4A, PLA2G4F, PLA2G4E, PLA2G4D, PLA2G4B; calcium-independent phospholipase A2: PLA2G6; HRAS-like suppressor 3: 120600868.
- 1-(1-Alkenyl)-sn-glycero-3-phosphoethanolamine <=> 1-(1-Alkenyl)-sn-glycerol. 1-(1-Alkenyl)-sn-glycero-3-phosphoethanolamine + H2O <=> 1-(1-Alkenyl)-sn-glycerol + Ethanolamine phosphate (R07380, EC 3.1.4.-). Catalysed by ectonucleotide pyrophosphatase/phosphodiesterase family member 6: ENPP6 (120618430).
- 1-(1-Alkenyl)-sn-glycero-3-phosphoethanolamine <=> 1-(1-Alkenyl)-sn-glycero-3-phosphate. 1-(1-Alkenyl)-sn-glycero-3-phosphoethanolamine + H2O <=> 1-(1-Alkenyl)-sn-glycero-3-phosphate + Ethanolamine (R07388, EC 3.1.4.39). Catalysed by ectonucleotide pyrophosphatase/phosphodiesterase family member 2: ENPP2 (120595452); lysophospholipase D: GDPD3 (120620122), GDPD1 (120620820).
- 4-Fluoromuconolactone <=> 2-Maleylacetate. 4-Fluoromuconolactone + H2O <=> 2-Maleylacetate + Hydrofluoric acid (R08121, EC 3.1.1.45). Catalysed by carboxymethylenebutenolidase: CMBL.
- 9-cis-Retinol <=> 9-cis-Retinal. 9-cis-Retinol + NAD+ <=> 9-cis-Retinal + NADH + H+ (R08382, EC 1.1.1.315). Catalysed by 11-cis-retinol dehydrogenase / 3alpha-hydroxysteroid dehydrogenase: RDH5.
- 9-cis-Retinal <=> 9-cis-Retinoic acid. 9-cis-Retinal + Oxygen + H2O <=> 9-cis-Retinoic acid + Hydrogen peroxide (R08384, EC 1.2.3.1). Catalysed by aldehyde oxidase: 120587516, AOX1, 120587729.
- 9-cis-Retinal <=> 9-cis-Retinoic acid. 9-cis-Retinal + NAD+ + H2O <=> 9-cis-Retinoic acid + NADH + H+ (R08385, EC 1.2.1.36). Catalysed by retinal dehydrogenase: ALDH1A1, ALDH1A3, ALDH1A2.
- 9-cis-Retinol <=> 9-cis-Retinal. 9-cis-Retinol + NADP+ <=> 9-cis-Retinal + NADPH + H+ (R08383, EC 1.1.1.-). Catalysed by dehydrogenase/reductase SDR family member 4: 120593378; retinol dehydrogenase 11: RDH11; retinol dehydrogenase 12: RDH12.
- 5alpha-Pregnane-3,20-dione <=> Allopregnanolone. 5alpha-Pregnane-3,20-dione + NADPH + H+ <=> Allopregnanolone + NADP+ (R08957, EC 1.1.1.213). Catalysed by aldo-keto reductase family 1 member C3: 120608988.
- Allopregnanolone <=> 5alpha-Pregnane-3alpha,17alpha-diol-20-one. Allopregnanolone + [Reduced NADPH---hemoprotein reductase] + Oxygen <=> 5alpha-Pregnane-3alpha,17alpha-diol-20-one + [Oxidized NADPH---hemoprotein reductase] + H2O (R13213, EC 1.14.14.19). Catalysed by steroid 17alpha-monooxygenase / 17alpha-hydroxyprogesterone deacetylase: 120609141.
- 5alpha-Pregnan-20alpha-ol-3-one <=> 5alpha-Pregnane-3alpha,20alpha-diol. 5alpha-Pregnan-20alpha-ol-3-one + NADPH + H+ <=> 5alpha-Pregnane-3alpha,20alpha-diol + NADP+ (R08960, EC 1.1.1.213). Catalysed by aldo-keto reductase family 1 member C3: 120608988.
- N-Acetyl-D-galactosamine <=> N-Acetyl-alpha-D-galactosamine 1-phosphate. N-Acetyl-D-galactosamine + ATP <=> N-Acetyl-alpha-D-galactosamine 1-phosphate + ADP (R08967, EC 2.7.1.157). Catalysed by N-acetylgalactosamine kinase: GALK2 (120623120).
- Links Long-chain acyl-CoA and CoA. Long-chain acyl-CoA + H2O <=> Long-chain fatty acid + CoA (R09450, EC 3.1.2.2). Catalysed by acyl-coenzyme A thioesterase 1/2/4: ACOT4; acyl-coenzyme A thioesterase THEM4: 120616858; acyl-coenzyme A thioesterase 7: ACOT7; acyl-coenzyme A thioesterase THEM5: THEM5 (120585261); acyl-coenzyme A thioesterase MBLAC2: MBLAC2 (120612521).
- Prostaglandin F2alpha <=> Prostaglandin H2. Thioredoxin + Prostaglandin H2 <=> Thioredoxin disulfide + Prostaglandin F2alpha (R09506, EC 1.11.1.20). Catalysed by prostamide/prostaglandin F2alpha synthase: PRXL2B (120614127).
- FADH2 <=> FAD. FAD + NADPH + H+ <=> FADH2 + NADP+ (R09520, EC 1.5.1.30). Catalysed by biliverdin reductase / flavin reductase: BLVRB.
- Phosphatidylinositol-3,4,5-trisphosphate <=> 1-Phosphatidyl-1D-myo-inositol 3,4-bisphosphate. Phosphatidylinositol-3,4,5-trisphosphate + H2O <=> 1-Phosphatidyl-1D-myo-inositol 3,4-bisphosphate + Orthophosphate (R09827, EC 3.1.3.36, 3.1.3.86). Catalysed by inositol polyphosphate 5-phosphatase INPP5B/F: INPP5B, OCRL; phosphatidylinositol-3,4,5-trisphosphate 5-phosphatase 1: INPP5D (120596806); phosphatidylinositol-3,4,5-trisphosphate 5-phosphatase 2: INPPL1 (120590298); inositol polyphosphate 5-phosphatase INPP5E: INPP5E; synaptojanin: SYNJ1, SYNJ2.
- Leukotriene C4 <=> Leukotriene D4. Leukotriene C4 + H2O <=> Leukotriene D4 + L-Glutamate (R09875, EC 3.4.19.14). Catalysed by gamma-glutamyltranspeptidase / glutathione hydrolase / leukotriene-C4 hydrolase: GGT5, GGT1.
- 2,3-Epoxymenaquinone <=> Menaquinol. 2,3-Epoxymenaquinone + Gla protein + H2O <=> Menaquinol + Gla protein precursor + CO2 + Oxygen (R09991, EC 4.1.1.90). Catalysed by vitamin K-dependent gamma-carboxylase: GGCX.
- 2,3-Epoxymenaquinone <=> Menaquinone. 2,3-Epoxymenaquinone + Dithiothreitol <=> Menaquinone + Oxidized dithiothreitol + H2O (R09992, EC 1.17.4.4). Catalysed by vitamin-K-epoxide reductase (warfarin-sensitive): VKORC1L1, VKORC1.
- N-Acetylaspartylglutamylglutamate <=> N-Acetylaspartylglutamate. N-Acetylaspartylglutamylglutamate + H2O <=> N-Acetylaspartylglutamate + L-Glutamate (R10688, EC 3.4.17.21). Catalysed by glutamate carboxypeptidase II (folate hydrolase 1): FOLH1B (120590541).
- N-Acetylaspartylglutamate <=> N-Acetyl-L-aspartate. ATP + N-Acetyl-L-aspartate + L-Glutamate <=> ADP + Orthophosphate + N-Acetylaspartylglutamate (R10678, EC 6.3.2.41, 6.3.2.42). Catalysed by beta-citrylglutamate/N-acetylaspartylglutamate synthase: RIMKLB; N-acetylaspartylglutamate/N-acetylaspartylglutamylglutamate synthase: RIMKLA (120607199).
- N-Acetylaspartylglutamate <=> N-Acetyl-L-aspartate. N-Acetylaspartylglutamate + H2O <=> N-Acetyl-L-aspartate + L-Glutamate (R10687, EC 3.4.17.21). Catalysed by glutamate carboxypeptidase II (folate hydrolase 1): FOLH1B.
- N-Acetylaspartylglutamylglutamate <=> N-Acetylaspartylglutamate. ATP + N-Acetylaspartylglutamate + L-Glutamate <=> ADP + Orthophosphate + N-Acetylaspartylglutamylglutamate (R10693, EC 6.3.2.42). Catalysed by N-acetylaspartylglutamate/N-acetylaspartylglutamylglutamate synthase: RIMKLA.
- Very-long-chain (3R)-3-hydroxyacyl-CoA <=> Very-long-chain 3-oxoacyl-CoA. Very-long-chain (3R)-3-hydroxyacyl-CoA + NADP+ <=> Very-long-chain 3-oxoacyl-CoA + NADPH + H+ (R10826, EC 1.1.1.330). Catalysed by 17beta-estradiol 17-dehydrogenase / very-long-chain 3-oxoacyl-CoA reductase: HSD17B12.
- Very-long-chain (3R)-3-hydroxyacyl-CoA <=> Very-long-chain trans-2,3-dehydroacyl-CoA. Very-long-chain (3R)-3-hydroxyacyl-CoA <=> Very-long-chain trans-2,3-dehydroacyl-CoA + H2O (R10827, EC 4.2.1.134). Catalysed by very-long-chain (3R)-3-hydroxyacyl-CoA dehydratase: HACD2 (120586715), HACD3 (120604505), HACD4 (120607235), HACD1 (120614644).
- 1-Phosphatidyl-1D-myo-inositol 3,5-bisphosphate <=> 1-Phosphatidyl-1D-myo-inositol 5-phosphate. 1-Phosphatidyl-1D-myo-inositol 3,5-bisphosphate + H2O <=> 1-Phosphatidyl-1D-myo-inositol 5-phosphate + Orthophosphate (R10928, EC 3.1.3.95). Catalysed by myotubularin: MTM1; myotubularin-related protein 1/2: MTMR1 (120606386), MTMR2 (120618102); myotubularin-related protein 3/4: MTMR3 (120601928), MTMR4 (120620810); myotubularin-related protein 6/7/8: MTMR7 (120583827), MTMR8 (120592518), MTMR6 (120610648); myotubularin-related protein 14: MTMR14 (120621435).
- 1-Phosphatidyl-1D-myo-inositol 5-phosphate <=> 1-Phosphatidyl-D-myo-inositol 4,5-bisphosphate. ATP + 1-Phosphatidyl-1D-myo-inositol 5-phosphate <=> ADP + 1-Phosphatidyl-D-myo-inositol 4,5-bisphosphate (R05803, EC 2.7.1.149). Catalysed by 1-phosphatidylinositol-5-phosphate 4-kinase: PIP4K2B (120611216), PIP4K2A (120614671).
- (S)-2-Aminobutanoate <=> 2-Oxobutanoate. (S)-2-Aminobutanoate + 2-Oxoglutarate <=> 2-Oxobutanoate + L-Glutamate (R10991, EC 2.6.1.42). Catalysed by branched-chain amino acid aminotransferase: BCAT2, BCAT1.
- (S)-2-Aminobutanoate <=> 2-Oxobutanoate. L-Alanine + 2-Oxobutanoate <=> Pyruvate + (S)-2-Aminobutanoate (R10992, EC 2.6.1.44). Catalysed by alanine-glyoxylate transaminase / (R)-3-amino-2-methylpropionate-pyruvate transaminase: AGXT2.
- (S)-2-Aminobutanoate <=> gamma-L-Glutamyl-L-2-aminobutyrate. ATP + L-Glutamate + (S)-2-Aminobutanoate <=> ADP + Orthophosphate + gamma-L-Glutamyl-L-2-aminobutyrate (R10993, EC 6.3.2.2). Catalysed by glutamate---cysteine ligase catalytic subunit: GCLC; glutamate---cysteine ligase regulatory subunit: GCLM.
- gamma-L-Glutamyl-L-2-aminobutyrate <=> Ophthalmate. ATP + gamma-L-Glutamyl-L-2-aminobutyrate + Glycine <=> ADP + Orthophosphate + Ophthalmate (R10994, EC 6.3.2.3). Catalysed by glutathione synthase: GSS.
- Isomaltose <=> D-Glucose. Isomaltose + H2O <=> alpha-D-Glucose + D-Glucose (R01718, EC 3.2.1.10). Catalysed by sucrase-isomaltase: SI.
- 1-Phosphatidyl-1D-myo-inositol 3,5-bisphosphate <=> 1-Phosphatidyl-1D-myo-inositol 3-phosphate. 1-Phosphatidyl-1D-myo-inositol 3,5-bisphosphate + H2O <=> 1-Phosphatidyl-1D-myo-inositol 3-phosphate + Orthophosphate (R12124, EC 3.1.3.-). Catalysed by phosphatidylinositol 3,5-bisphosphate 5-phosphatase: FIG4 (120608347).
- Polyprenol <=> Dolichol. Dolichol + NADP+ <=> Polyprenol + NADPH + H+ (R12299, EC 1.3.1.94). Catalysed by 3-oxo-5-alpha-steroid 4-dehydrogenase 3 / polyprenol reductase: SRD5A3.
- Dolichol <=> Dolichyl phosphate. CTP + Dolichol <=> CDP + Dolichyl phosphate (R01018, EC 2.7.1.108). Catalysed by dolichol kinase: DOLK (120601678).
- Dolichol <=> Dolichal. Dolichol + NADP+ <=> Dolichal + NADPH + H+ (R13403, EC 1.1.1.441). Catalysed by polyprenol dehydrogenase [NAD(P)H]: DHRSX (120594202).
- Dolichal <=> ditrans,polycis-Polyprenal. Dolichal + NADP+ <=> ditrans,polycis-Polyprenal + NADPH + H+ (R13444, EC 1.3.1.94). Catalysed by 3-oxo-5-alpha-steroid 4-dehydrogenase 3 / polyprenol reductase: SRD5A3.
- C22972 <=> C22966 + Hexadecanoic acid. C22972 + H2O <=> C22966 + Hexadecanoic acid (R12687, EC 3.-.-.-). Catalysed by GPI inositol-deacylase: PGAP1.
- C22966 <=> C22967. C22966 + H2O <=> C22967 + Unsaturated fatty acid (R13395, EC 3.1.1.-). Catalysed by post-GPI attachment to proteins factor 3: PGAP3.
- Sialyl-3-paragloboside <=> IV4GalNAcb-SPG ganglioside. Sialyl-3-paragloboside + UDP-N-acetyl-D-galactosamine <=> IV4GalNAcb-SPG ganglioside + UDP (R13169, EC 2.4.1.165). Catalysed by beta-1,4-N-acetylgalactosaminyltransferase 2: B4GALNT2 (120611271).
- 5alpha-Pregnane-3,20-dione <=> 5alpha-Pregnan-17alpha-ol-3,20-dione. 5alpha-Pregnane-3,20-dione + [Reduced NADPH---hemoprotein reductase] + Oxygen <=> 5alpha-Pregnan-17alpha-ol-3,20-dione + [Oxidized NADPH---hemoprotein reductase] + H2O (R13212, EC 1.14.14.19). Catalysed by steroid 17alpha-monooxygenase / 17alpha-hydroxyprogesterone deacetylase: 120609141.
- (GlcN)1 (Man)3 (EtN)2 (P)2 (protein)1 (Ino-P)1 <=> (GalNAc)1 (GlcN)1 (Man)3 (EtN)2 (P)2 (protein)1 (Ino-P)1. UDP-N-acetyl-D-galactosamine + G13046 <=> UDP + G13350 (R13390). Catalysed by post-GPI attachment to proteins factor 4: PGAP4 (120596979).
- (GalNAc)1 (GlcN)1 (Man)3 (EtN)2 (P)2 (protein)1 (Ino-P)1 <=> (Gal)1 (GalNAc)1 (GlcN)1 (Man)3 (EtN)2 (P)2 (protein)1 (Ino-P)1. UDP-D-galactose + G13350 <=> UDP + G13351 (R13391, EC 2.4.1.62). Catalysed by ganglioside galactosyltransferase: B3GALT4.
- Polyprenol <=> ditrans,polycis-Polyprenal. Polyprenol + NAD+ <=> ditrans,polycis-Polyprenal + NADH + H+ (R13402, EC 1.1.1.441). Catalysed by polyprenol dehydrogenase [NAD(P)H]: DHRSX.
- 21-Deoxycortisol <=> 11beta-Hydroxyandrost-4-ene-3,17-dione. 21-Deoxycortisol + [Reduced NADPH---hemoprotein reductase] + Oxygen <=> 11beta-Hydroxyandrost-4-ene-3,17-dione + Acetate + [Oxidized NADPH---hemoprotein reductase] + H2O (R13460, EC 1.14.14.32). Catalysed by steroid 17alpha-monooxygenase / 17alpha-hydroxyprogesterone deacetylase: 120609141.
- Acyl-[acyl-carrier protein] + Malonyl-[acyl-carrier protein] <=> 3-Oxoacyl-[acyl-carrier protein] + CO2 + Acyl-carrier protein (R02768, EC 2.3.1.179). Catalysed by 3-oxoacyl-[acyl-carrier-protein] synthase II: OXSM.

[Other genes on the map]
- 120617223: ubiquinol-cytochrome c reductase iron-sulfur subunit [K00411; EC 7.1.1.8]
- 120588814: ubiquinol-cytochrome c reductase cytochrome c1 subunit [K00413]
- 120582316: ubiquinol-cytochrome c reductase core subunit 1 [K00414]
- 120584555: ubiquinol-cytochrome c reductase core subunit 2 [K00415]
- 120620319: ubiquinol-cytochrome c reductase subunit 6 [K00416]
- 120605463: ubiquinol-cytochrome c reductase subunit 7 [K00417]
- 120610685: ubiquinol-cytochrome c reductase subunit 8 [K00418]
- 120616506: ubiquinol-cytochrome c reductase subunit 8 [K00418]
- 120601887: ubiquinol-cytochrome c reductase subunit 9 [K00419]
- SCD5 (120588274): stearoyl-CoA desaturase 5 [K00507; EC 1.14.19.1]
- SCD (120609202): stearoyl-CoA desaturase [K00507; EC 1.14.19.1]
- B3GAT1 (120615670): galactosylgalactosylxylosylprotein 3-beta-glucuronosyltransferase 1 [K00735; EC 2.4.1.135]
- ST6GAL2 (120584474): beta-galactoside alpha-2,6-sialyltransferase (sialyltransferase 2) [K00779; EC 2.4.3.1]
- ATP4A (120592418): potassium-transporting ATPase alpha chain 1 isoform X1 [K01542; EC 7.2.2.19]
- ATP4B (120615612): potassium-transporting ATPase subunit beta [K01543; EC 7.2.2.19]
- ATP12A (120610690): potassium-transporting ATPase alpha chain 2 [K01544; EC 7.2.2.19]
- GLCE (120604461): heparosan-N-sulfate-glucuronate 5-epimerase [K01793; EC 5.1.3.17]
- ATP5PB (120585021): ATP synthase F(0) complex subunit B1, mitochondrial [K02127]
- ATP5MC3 (120596836): ATP synthase F(0) complex subunit C3, mitochondrial [K02128]
- ATP5MC2 (120602187): ATP synthase F(0) complex subunit C2, mitochondrial [K02128]
- ATP5MC1 (120611266): ATP synthase F(0) complex subunit C1, mitochondrial [K02128]
- ATP5MF (120590931): ATP synthase subunit f, mitochondrial [K02130]
- 120609136: F-type H+-transporting ATPase subunit f [K02130]
- ATP5PF (120598886): ATP synthase-coupling factor 6, mitochondrial [K02131]
- ATP5F1A (120586049): ATP synthase subunit alpha, mitochondrial [K02132]
- ATP5F1B (120604925): ATP synthase subunit beta, mitochondrial [K02133; EC 7.1.2.2]
- ATP5F1D (120583693): ATP synthase subunit delta, mitochondrial isoform X1 [K02134]
- ATP5F1C (120609017): ATP synthase subunit gamma, mitochondrial [K02136]
- ATP5PO (120598636): ATP synthase subunit O, mitochondrial [K02137]
- ATP5PD (120600221): ATP synthase subunit d, mitochondrial [K02138]
- 120618791: F-type H+-transporting ATPase subunit g [K02140]
- ATP5MG (120622053): ATP synthase subunit g, mitochondrial [K02140]
- ATP6V1H (120607248): V-type proton ATPase subunit H isoform X1 [K02144]
- ATP6V1A (120586637): V-type proton ATPase catalytic subunit A isoform X1 [K02145; EC 7.1.2.2]
- ATP6V0D2 (120585571): V-type proton ATPase subunit d 2 [K02146]
- ATP6V0D1 (120623071): V-type proton ATPase subunit d 1 isoform X1 [K02146]
- ATP6V1B1 (120594507): V-type proton ATPase subunit B, kidney isoform [K02147]
- ATP6V1B2 (120606610): V-type proton ATPase subunit B, brain isoform [K02147]
- ATP6V1C1 (120595414): V-type proton ATPase subunit C 1 isoform X1 [K02148]
- ATP6V1C2 (120621961): V-type proton ATPase subunit C 2 isoform X1 [K02148]
- ATP6V1D (120612760): V-type proton ATPase subunit D [K02149]
- ATP6V1E1 (120607358): V-type proton ATPase subunit E 1 [K02150]
- ATP6V1E2 (120622103): V-type proton ATPase subunit E 2 [K02150]
- ATP6V1F (120601220): V-type proton ATPase subunit F [K02151]
- ATP6V1G1 (120605797): V-type proton ATPase subunit G 1 [K02152]
- ATP6V1G2 (120618948): V-type proton ATPase subunit G 2 [K02152]
- ATP6V1G3 (120619228): V-type proton ATPase subunit G 3 [K02152]
- ATP6V0E2 (120601482): V-type proton ATPase subunit e 2 [K02153]
- ATP6V0E1 (120615065): V-type proton ATPase subunit e 1 [K02153]
- TCIRG1 (120584738): V-type proton ATPase 116 kDa subunit a3 isoform X1 [K02154]
- ATP6V0A4 (120600989): V-type proton ATPase 116 kDa subunit a isoform X1 [K02154]
- ATP6V0A1 (120611080): V-type proton ATPase 116 kDa subunit a1 isoform X1 [K02154]
- ATP6V0A2 (120616118): V-type proton ATPase 116 kDa subunit a2 [K02154]
- ATP6V0C (120620277): V-type proton ATPase 16 kDa proteolipid subunit [K02155]
- 120620774: cytochrome c oxidase assembly protein COX11, mitochondrial isoform X1 [K02258]
- 120586663: cytochrome c oxidase copper chaperone [K02260]
- 120603514: cytochrome c oxidase subunit 4 [K02263]
- 120622928: cytochrome c oxidase subunit 4 [K02263]
- 120597795: cytochrome c oxidase subunit 5a [K02264]
- 120610239: cytochrome c oxidase subunit 5b [K02265]
- 120606788: cytochrome c oxidase subunit 6a [K02266]
- 120620534: cytochrome c oxidase subunit 6a [K02266]
- 120592433: cytochrome c oxidase subunit 6b [K02267]
- 120598319: cytochrome c oxidase subunit 6b [K02267]
- 120595634: cytochrome c oxidase subunit 6c [K02268]
- 120592495: cytochrome c oxidase subunit 7a [K02270]
- 120594945: cytochrome c oxidase subunit 7a [K02270]
- 120609699: cytochrome c oxidase subunit 7a [K02270]
- 120621725: cytochrome c oxidase subunit 7a [K02270]
- 120588028: cytochrome c oxidase subunit 7b [K02271]
- 120588365: cytochrome c oxidase subunit 7b [K02271]
- 120591688: cytochrome c oxidase subunit 7b [K02271]
- GNPDA2 (120588024): glucosamine-6-phosphate deaminase [K02564; EC 3.5.99.6]
- NDST1 (120581558): heparan sulfate N-deacetylase/N-sulfotransferase NDST1 [K02576; EC 3.5.1.-, 2.8.2.8]
- NDST2 (120609537): heparan sulfate N-deacetylase/N-sulfotransferase NDST2 [K02577; EC 3.5.1.-, 2.8.2.8]
- 120589342: heparan sulfate N-deacetylase/N-sulfotransferase NDST3 [K02578; EC 3.5.1.-, 2.8.2.8]
- 120589351: heparan sulfate N-deacetylase/N-sulfotransferase NDST4 [K02579; EC 3.5.1.-, 2.8.2.8]
- SLC33A1 (120598511): MFS transporter, PAT family, solute carrier family 33 (acetyl-CoA transportor), member 1 [K03372; EC 2.3.1.-]
- ATP6V0B (120619469): V-type proton ATPase 21 kDa proteolipid subunit isoform X1 [K03661]
- ATP6AP1 (120605892): V-type proton ATPase subunit S1 [K03662]
- ST3GAL6 (120598122): N-acetyllactosaminide alpha-2,3-sialyltransferase (sialyltransferase 10) [K03792; EC 2.4.3.6]
- NDUFS4 (120608171): NADH dehydrogenase [ubiquinone] iron-sulfur protein 4, mitochondrial isoform X1 [K03937]
- NDUFS5 (120593298): NADH dehydrogenase [ubiquinone] iron-sulfur protein 5 [K03938]
- NDUFS6 (120586301): NADH dehydrogenase [ubiquinone] iron-sulfur protein 6, mitochondrial [K03939]
- NDUFV3 (120598742): NADH dehydrogenase [ubiquinone] flavoprotein 3, mitochondrial isoform X1 [K03944]
- 120613848: NADH dehydrogenase (ubiquinone) flavoprotein 3 [K03944]
- NDUFA2 (120581414): NADH dehydrogenase [ubiquinone] 1 alpha subcomplex subunit 2 [K03946]
- NDUFA3 (120616482): NADH dehydrogenase [ubiquinone] 1 alpha subcomplex subunit 3 [K03947]
- NDUFA4 (120602254): cytochrome c oxidase subunit NDUFA4 [K03948]
- NDUFA4L2 (120604950): NADH dehydrogenase [ubiquinone] 1 alpha subcomplex subunit 4-like 2 [K03948]
- NDUFA5 (120601258): NADH dehydrogenase [ubiquinone] 1 alpha subcomplex subunit 5 [K03949]
- 120602938: NADH dehydrogenase (ubiquinone) 1 alpha subcomplex subunit 6 [K03950]
- 120602939: NADH dehydrogenase (ubiquinone) 1 alpha subcomplex subunit 6 [K03950]
- NDUFA7 (120598765): NADH dehydrogenase [ubiquinone] 1 alpha subcomplex subunit 7 [K03951]
- NDUFA8 (120605755): NADH dehydrogenase [ubiquinone] 1 alpha subcomplex subunit 8 [K03952]
- NDUFA9 (120607301): NADH dehydrogenase [ubiquinone] 1 alpha subcomplex subunit 9, mitochondrial isoform X1 [K03953]
- NDUFA10 (120592183): NADH dehydrogenase [ubiquinone] 1 alpha subcomplex subunit 10, mitochondrial [K03954]
- NDUFAB1 (120584540): acyl carrier protein, mitochondrial [K03955]
- NDUFA11 (120615433): NADH dehydrogenase [ubiquinone] 1 alpha subcomplex subunit 11 [K03956]
- NDUFB1 (120619622): NADH dehydrogenase [ubiquinone] 1 beta subcomplex subunit 1 [K03957]
- NDUFB2 (120601134): NADH dehydrogenase [ubiquinone] 1 beta subcomplex subunit 2, mitochondrial [K03958]
- NDUFB3 (120587522): NADH dehydrogenase [ubiquinone] 1 beta subcomplex subunit 3 isoform X1 [K03959]
- NDUFB4 (120586679): NADH dehydrogenase [ubiquinone] 1 beta subcomplex subunit 4 [K03960]
- NDUFB5 (120597142): NADH dehydrogenase [ubiquinone] 1 beta subcomplex subunit 5, mitochondrial [K03961]
- NDUFB6 (120612925): NADH dehydrogenase [ubiquinone] 1 beta subcomplex subunit 6 [K03962]
- NDUFB7 (120618472): NADH dehydrogenase [ubiquinone] 1 beta subcomplex subunit 7 [K03963]
- NDUFB8 (120609201): NADH dehydrogenase [ubiquinone] 1 beta subcomplex subunit 8, mitochondrial [K03964]
- NDUFB9 (120595681): NADH dehydrogenase [ubiquinone] 1 beta subcomplex subunit 9 isoform X1 [K03965]
- NDUFB10 (120620248): NADH dehydrogenase [ubiquinone] 1 beta subcomplex subunit 10 [K03966]
- NDUFC1 (120613219): NADH dehydrogenase [ubiquinone] 1 subunit C1, mitochondrial [K03967]
- NDUFC2 (120590396): NADH dehydrogenase [ubiquinone] 1 subunit C2 [K03968]
- GPAA1 (120588810): GPI-anchor transamidase subunit GAA1 [K05289]
- PIGK (120583248): GPI-anchor transamidase subunit K [K05290]
- PIGS (120620967): GPI-anchor transamidase subunit S [K05291]
- PIGT (120603719): GPI-anchor transamidase subunit T [K05292]
- PIGU (120603573): GPI-anchor transamidase subunit U [K05293]
- 120597089: cytochrome c [K08738]
- 120602359: cytochrome c [K08738]
- B4GALNT3 (120607341): beta-1,4-N-acetylgalactosaminyltransferase 3 [K09656; EC 2.4.1.244]
- B4GALNT4 (120584649): beta-1,4-N-acetylgalactosaminyltransferase 4 [K09657; EC 2.4.1.244]
- CHST8 (120622854): carbohydrate 4-sulfotransferase 8 [K09672; EC 2.8.2.-]
- CHST9 (120587224): carbohydrate 4-sulfotransferase 9 [K09673; EC 2.8.2.-]
- CHST10 (120606023): carbohydrate 3-sulfotransferase 10 [K09674; EC 2.8.2.-]
- B3GAT2 (120594985): galactosylgalactosylxylosylprotein 3-beta-glucuronosyltransferase 2 [K10157; EC 2.4.1.135]
- FADS1 (120600651): acyl-CoA (8-3)-desaturase (Delta-5 desaturase) [K10224; EC 1.14.19.44]
- NDUFB11 (120605511): NADH dehydrogenase [ubiquinone] 1 beta subcomplex subunit 11, mitochondrial [K11351]
- NDUFA12 (120611623): NADH dehydrogenase [ubiquinone] 1 alpha subcomplex subunit 12 [K11352]
- NDUFA13 (120606599): NADH dehydrogenase [ubiquinone] 1 alpha subcomplex subunit 13 [K11353]
- PDHX (120605805): dihydrolipoamide dehydrogenase-binding protein of pyruvate dehydrogenase complex [K13997]
- PFKFB1 (120593543): 6-phosphofructo-2-kinase/fructose-2, 6-bisphosphatase 1 [K19028; EC 2.7.1.105, 3.1.3.46]
- PFKFB2 (120617922): 6-phosphofructo-2-kinase/fructose-2, 6-bisphosphatase 2 isoform X1 [K19029; EC 2.7.1.105, 3.1.3.46]
- PFKFB4 (120582309): 6-phosphofructo-2-kinase/fructose-2, 6-bisphosphatase 4 isoform X1 [K19030; EC 2.7.1.105, 3.1.3.46]

This pathway is Metabolic pathways - Pteropus vampyrus (Indian flying fox).
KEGG pathway pgig01100

[Modules complete in this genome]
- Steroid hormone biosynthesis, cholesterol => pregnenolone => progesterone (M00107)
- C21-Steroid hormone biosynthesis, progesterone => cortisol/cortisone (M00109)
- C19/C18-Steroid hormone biosynthesis, pregnenolone => androstenedione => estrone (M00110)
- Serine biosynthesis, glycerate-3P => serine (M00020)
- GABA (gamma-Aminobutyrate) shunt (M00027)
- Thyroid hormone biosynthesis, tyrosine => triiodothyronine/thyroxine (M00043)
- C10-C20 isoprenoid biosynthesis, non-plant eukaryotes (M00367)
- Urea cycle (M00029)
- Methionine degradation (M00035)
- Ubiquinone biosynthesis, eukaryotes, 4-hydroxybenzoate + polyprenyl-PP => ubiquinone (M00128)
- Ascorbate biosynthesis, animals, glucose-1P => ascorbate (M00129)
- Pyrimidine degradation, uracil => beta-alanine, thymine => 3-aminoisobutanoate (M00046)
- De novo purine biosynthesis, PRPP + glutamine => IMP (M00048)
- Adenine ribonucleotide biosynthesis, IMP => ADP,ATP (M00049)
- Guanine ribonucleotide biosynthesis, IMP => GDP,GTP (M00050)
- Pyrimidine ribonucleotide biosynthesis, UMP => UDP/UTP,CDP/CTP (M00052)
- Inositol phosphate metabolism, PI=> PIP2 => Ins(1,4,5)P3 => Ins(1,3,4,5)P4 (M00130)
- Inositol phosphate metabolism, Ins(1,3,4,5)P4 => Ins(1,3,4)P3 => myo-inositol (M00131)
- Polyamine biosynthesis, arginine => ornithine => putrescine (M00134)
- Lysine degradation, lysine => saccharopine => acetoacetyl-CoA (M00032)
- Deoxyribonucleotide biosynthesis, ADP/GDP/CDP/UDP => dATP/dGTP/dCTP/dUTP (M00053)
- Methionine salvage pathway (M00034)
- Leucine degradation, leucine => acetoacetate + acetyl-CoA (M00036)
- beta-Oxidation, acyl-CoA synthesis (M00086)
- GABA biosynthesis, eukaryotes, putrescine => GABA (M00135)
- GPI-anchor biosynthesis, core oligosaccharide (M00065)
- Lactosylceramide biosynthesis (M00066)
- C1-unit interconversion, eukaryotes (M00141)
- N-glycan precursor biosynthesis (M00055)
- Glycosaminoglycan biosynthesis, linkage tetrasaccharide (M00057)
- Glycosaminoglycan biosynthesis, chondroitin sulfate backbone (M00058)
- Glycosaminoglycan biosynthesis, heparan sulfate backbone (M00059)
- Cysteine biosynthesis, homocysteine + serine => cysteine (M00338)
- Melatonin biosynthesis, animals, tryptophan => serotonin => melatonin (M00037)
- Tryptophan metabolism, tryptophan => kynurenine => 2-aminomuconate (M00038)
- Catecholamine biosynthesis, tyrosine => dopamine => noradrenaline => adrenaline (M00042)
- Tyrosine degradation, tyrosine => homogentisate (M00044)
- Creatine pathway (M00047)
- NADH dehydrogenase (ubiquinone) Fe-S protein/flavoprotein complex, mitochondria (M00143)
- NADH dehydrogenase (ubiquinone) 1 beta subcomplex (M00147)
- Succinate dehydrogenase (ubiquinone) (M00148)
- Citrate cycle, first carbon oxidation, oxaloacetate => 2-oxoglutarate (M00010)
- Citrate cycle, second carbon oxidation, 2-oxoglutarate => oxaloacetate (M00011)
- Glycolysis, core module involving three-carbon compounds (M00002)
- Gluconeogenesis, oxaloacetate => fructose-6P (M00003)
- Pentose phosphate pathway (Pentose phosphate cycle) (M00004)
- PRPP biosynthesis, ribose-5P => PRPP (M00005)
- Pentose phosphate pathway, oxidative phase, glucose-6P => ribulose-5P (M00006)
- Glycolysis (Embden-Meyerhof pathway), glucose => pyruvate (M00001)
- Glutathione biosynthesis, glutamate => glutathione (M00118)
- Fatty acid elongation in endoplasmic reticulum (M00415)
- Pentose phosphate pathway, non-oxidative phase, fructose-6P => ribose-5P (M00007)
- Citrate cycle (TCA cycle, Krebs cycle) (M00009)
- Cholecalciferol biosynthesis (M00103)
- Conjugated bile acid biosynthesis, cholate => taurocholate/glycocholate (M00106)
- Glucuronate pathway (uronate pathway) (M00014)
- Proline biosynthesis, glutamate => proline (M00015)
- Coenzyme A biosynthesis, pantothenate => CoA (M00120)
- C5 isoprenoid biosynthesis, mevalonate pathway (M00095)
- Acylglycerol degradation (M00098)
- Sphingosine biosynthesis (M00099)
- Sphingosine degradation (M00100)
- Cholesterol biosynthesis, FPP => cholesterol (M00101)
- Propanoyl-CoA metabolism, propanoyl-CoA => succinyl-CoA (M00741)
- UDP-Glc biosynthesis, Glc => UDP-Glc (M00549)
- Betaine biosynthesis, choline => betaine (M00555)
- Glycine cleavage system (M00621)
- Galactose degradation, Leloir pathway, galactose => alpha-D-glucose-1P (M00632)
- UDP-Gal biosynthesis, Gal => UDP-Gal (M00554)
- Sulfoglycolipids biosynthesis, ceramide/1-alkyl-2-acylglycerol => sulfatide/seminolipid (M00067)
- Glycosphingolipid biosynthesis, globo-series, LacCer => Gb4Cer (M00068)
- Glycosphingolipid biosynthesis, ganglio series, LacCer => GT3 (M00069)
- Glycosphingolipid biosynthesis, lacto-series, LacCer => Lc4Cer (M00070)
- Glycosphingolipid biosynthesis, neolacto-series, LacCer => nLc4Cer (M00071)
- N-glycosylation by oligosaccharyltransferase (M00072)
- N-glycan precursor trimming (M00073)
- N-glycan biosynthesis, complex type (M00075)
- Dermatan sulfate degradation (M00076)
- Chondroitin sulfate degradation (M00077)
- V-type ATPase, eukaryotes (M00160)
- Heparan sulfate degradation (M00078)
- Keratan sulfate degradation (M00079)
- Fatty acid biosynthesis, initiation (M00082)
- Fatty acid biosynthesis, elongation (M00083)
- Pyruvate oxidation, pyruvate => acetyl-CoA (M00307)
- Fatty acid elongation in mitochondria (M00085)
- beta-Oxidation (M00087)
- Triacylglycerol biosynthesis (M00089)
- Phosphatidylcholine (PC) biosynthesis, choline => PC (M00090)
- Phosphatidylcholine (PC) biosynthesis, PE => PC (M00091)
- Phosphatidylethanolamine (PE) biosynthesis, ethanolamine => PE (M00092)
- Ceramide biosynthesis (M00094)
- beta-Oxidation, peroxisome, VLCFA (M00861)
- Fatty acid biosynthesis in mitochondria, animals (M00873)
- Heme biosynthesis, animals and fungi, glycine => heme (M00868)
- Tetrahydrobiopterin biosynthesis, GTP => BH4 (M00842)
- Arginine biosynthesis, ornithine => arginine (M00844)
- Glycogen degradation, glycogen => glucose-6P (M00855)
- Glycogen biosynthesis, glucose-1P => glycogen/starch (M00854)
- Lipoic acid biosynthesis, eukaryotes, octanoyl-ACP => dihydrolipoyl-H (M00882)
- Lipoic acid biosynthesis, animals and bacteria, octanoyl-ACP => dihydrolipoyl-H => dihydrolipoyl-E2 (M00883)
- Molybdenum cofactor biosynthesis, GTP => molybdenum cofactor (M00880)
- UDP-GlcNAc biosynthesis, eukaryotes, Fru-6P => UDP-GlcNAc (M00892)
- O-glycan biosynthesis, mannose type (core M3) (M00872)
- beta-Oxidation, peroxisome, tri/dihydroxycholestanoyl-CoA => choloyl/chenodeoxycholoyl-CoA (M00862)
- Pyrimidine deoxyribonucleotide biosynthesis, UDP => dTTP (M00938)
- Proline degradation, proline => glutamate (M00970)
- Proline metabolism (M00972)
- Guanine ribonucleotide degradation, GMP => Urate (M00959)
- CMP-Neu5Ac/Neu5Gc biosynthesis, animals, UDP-GlcNAc => CMP-Neu5Ac => CMP-Neu5Gc (M00955)
- Betaine metabolism, animals, betaine => glycine (M00974)
- Adenine ribonucleotide degradation, AMP => Urate (M00958)
- NAD biosynthesis, tryptophan => quinolinate => NAD (M00912)
- GDP-L-Fuc biosynthesis, GDP-Man => GDP-L-Fuc (M01016)
- C19-Steroid hormone biosynthesis (androgen backdoor pathway), pregnenolone => androsterone => dihydrotestosterone (M00977)
- GPI-anchor remodeling (M00983)
- UDP-GlcNAc biosynthesis, GlcNAc => UDP-GlcNAc (M01003)
- GDP-Man biosynthesis, Man => GDP-Man (M01015)
- GDP-L-Fuc biosynthesis, L-Fuc => GDP-L-Fuc (M01001)
- GDP-Man biosynthesis, Fru-6P => GDP-Man (M01000)
- C19-Steroid hormone biosynthesis, pregnenolone => testosterone => dihydrotestosterone (M00976)
